Transport [c, p] in Saccharomyces cerevisiae S288C
Subsystem of Model Exported from COBRA Toolbox (hongzhonglu/yeast_GEM_multi_omics_analysis), a genome-scale metabolic model of Saccharomyces cerevisiae S288C. It holds 29 reactions and 3 genes.

1. 4-hydroxy-2-oxoglutarate transport (r_1610)
   4-hydroxy-2-oxoglutarate (s_0282) ⇌ 4-hydroxy-2-oxoglutarate (s_0284)  (cytoplasm)

2. acetylcarnitine transport (r_1638)
   O-acetylcarnitine (s_1237) → O-acetylcarnitine (s_1235)  (cytoplasm)

3. AKG transporter, peroxisome (r_1647)
   2-oxoglutarate (s_0180) ⇌ 2-oxoglutarate (s_0184)  (cytoplasm)

4. aspartate-glutamate transporter (r_1659)
   L-aspartate (s_0973) + L-glutamate (s_0995) ⇌ L-aspartate (s_0976) + L-glutamate (s_0991)  (cytoplasm)

5. carnitine transport (r_1673)
   (R)-carnitine (s_0021) → (R)-carnitine (s_0024)  (cytoplasm)

6. carnitine-acetylcarnitine carrier (r_1674)
   (R)-carnitine (s_0021) + O-acetylcarnitine (s_1237) → (R)-carnitine (s_0024) + O-acetylcarnitine (s_1235)  (cytoplasm)

7. CO2 transport (r_1695)
   CO2 (s_0456) ⇌ CO2 (s_0462)  (cytoplasm)

8. coenzyme A transport (r_1700)
   CoA (s_0534) ⇌ CoA (s_0529)  (cytoplasm)

9. diphosphate transport (r_1747)
   diphosphate (s_0633) ⇌ diphosphate (s_0638)  (cytoplasm)

10. fatty acid transport (r_1770)
   decanoate (s_0595) ⇌ decanoate (s_0600)  (cytoplasm)
   Genes: FAT1 [YBR041W]

11. fatty acid transport (r_1775)
   palmitoleate (s_1293) ⇌ palmitoleate (s_1298)  (cytoplasm)
   Genes: FAT1 [YBR041W]

12. fatty acid transport (r_1776)
   octanoate (s_1248) ⇌ octanoate (s_1253)  (cytoplasm)

13. glyoxylate transport (r_1817)
   glyoxylate (s_0779) ⇌ glyoxylate (s_0781)  (cytoplasm)

14. H+ diffusion (r_1830)
   H+ (s_0794) ⇌ H+ (s_0801)  (cytoplasm)

15. L-erythro-4-hydroxyglutamate transport (r_1885)
   erythro-4-hydroxy-L-glutamic acid (s_0677) ⇌ erythro-4-hydroxy-L-glutamic acid (s_0679)  (cytoplasm)

16. NMN transport (r_1971)
   NMN (s_1224) ⇌ NMN (s_1228)  (cytoplasm)

17. O2 transport (r_1980)
   oxygen (s_1275) ⇌ oxygen (s_1279)  (cytoplasm)

18. oxidized thioredoxin transport (r_1991)
   TRX1 disulphide (s_1620) ⇌ TRX1 disulphide (s_1623)  (cytoplasm)

19. reduced thioredoxin transport (r_2037)
   TRX1 (s_1616) ⇌ TRX1 (s_1619)  (cytoplasm)

20. tyrosine transport (r_2087)
   L-tyrosine (s_1051) ⇌ L-tyrosine (s_1054)  (cytoplasm)

21. water diffusion (r_2098)
   H2O (s_0803) ⇌ H2O (s_0809)  (cytoplasm)

22. fatty acyl-CoA transport via ABC system (C26:0) (r_2228)
   ATP + H2O + hexacosanoyl-CoA → ADP + H+ + hexacosanoyl-CoA + phosphate  (cytoplasm)
   Genes: PXA2 [YKL188C] and PXA1 [YPL147W]

23. butyrate (n-C4:0) transport, cytoplasm-peroxisome (r_2229)
   butyrate (s_2828) ⇌ butyrate (s_2882)  (cytoplasm)

24. hexanoate (n-C6:0) transport, cytoplasm-peroxisome (r_2230)
   hexanoate (s_2829) ⇌ hexanoate (s_2883)  (cytoplasm)

25. 3-(4-hydroxyphenyl)pyruvate transport (r_4601)
   3-(4-hydroxyphenyl)pyruvate (s_0204) + H+ (s_0794) ⇌ 3-(4-hydroxyphenyl)pyruvate (s_0206) + H+ (s_0801)  (cytoplasm)

26. propionate transport, cytosol (r_4686)
   propionate (s_4251) ⇌ propionate (s_4250)  (cytoplasm)
   Note: added for FA ester pathways (PR #190)

27. citrate/isocitrate antiport (r_1688)
   citrate (s_0522) + isocitrate (s_0942) ⇌ citrate (s_0525) + isocitrate (s_0940)  (cytoplasm)

28. citrate/malate antiport (r_1689)
   (S)-malate (s_0066) + citrate (s_0525) ⇌ (S)-malate (s_0069) + citrate (s_0522)  (cytoplasm)

29. malate/oxaloacetate shuttle (r_1930)
   (S)-malate (s_0069) + oxaloacetate (s_1271) ⇌ (S)-malate (s_0066) + oxaloacetate (s_1274)  (cytoplasm)